Pathway: Bacterial chemotaxis - Serratia sp. FS14
KEGG pathway serf02030
Organism: Serratia sp. FS14 (Prokaryotes > Bacteria > Enterobacteria > Serratia)
Projected from a reference pathway through KEGG orthologs, so not all of it need apply to this organism.
Class: Cellular Processes > Cell motility

[Interactions and regulation (reference wiring, genes placed by orthology)]
- L085_13900 [cheA] activates L085_13930 [cheY] and L085_13925 [cheB] by phosphorylation.
- L085_13925 [cheB] activates and inhibits L085_21170 [mcp] group (L085_21170 [mcp], L085_02060 [tsr], L085_13910 [tsr], L085_16875 [tsr], L085_04785 [tar], L085_02340 [tap], L085_13915 [tap]) by demethylation.
- L085_21170 [mcp] group activates the complex of L085_13905 [cheW] + L085_13900 [cheA].
- L085_13930 [cheY] acts indirectly on the complex of fliN + fliM + fliG.
- The complex of fliN + fliM + fliG acts indirectly on the complex of L085_13890 [motA] + L085_13895 [motB].
- L085_13920 [cheR] activates and inhibits L085_21170 [mcp] group by methylation.
- L085_13935 [cheZ] inhibits L085_13930 [cheY] by dephosphorylation.
- fliN inhibits L085_13930 [cheY] by dephosphorylation.
- Maltose activates malE.
- malE activates L085_04785 [tar].
- L085_04785 [tar] activates the complex of L085_13905 [cheW] + L085_13900 [cheA].
- D-Ribose activates L085_04365 [rbsB]/L085_12185 [rbsB].
- D-Galactose activates L085_20765 [mglB].
- Dipeptide activates L085_05110 [dppA]/L085_10965 [dppA]/L085_23890 [dppA].
- L085_05110 [dppA]/L085_10965 [dppA]/L085_23890 [dppA] activates L085_02340 [tap]/L085_13915 [tap].
- L085_02340 [tap]/L085_13915 [tap] activates the complex of L085_13905 [cheW] + L085_13900 [cheA].
- Serine activates L085_02060 [tsr]/L085_13910 [tsr]/L085_16875 [tsr].
- L085_02060 [tsr]/L085_13910 [tsr]/L085_16875 [tsr] activates the complex of L085_13905 [cheW] + L085_13900 [cheA].
- L-Aspartate activates L085_04785 [tar].

[Genes]
- L085_21170: methyl-accepting chemotaxis transducer/sensory box protein [K03406]
- L085_02060: methyl-accepting chemotaxis sensory transducer [K05874]
- L085_13910: methyl-accepting chemotaxis protein I, serine sensor receptor [K05874]
- L085_16875: methyl-accepting chemotaxis sensory transducer [K05874]
- L085_04785: methyl-accepting chemotaxis sensory transducer [K05875]
- L085_02340: methyl-accepting chemotaxis protein [K05877]
- L085_13915: methyl-accepting protein IV [K05877]
- malE (L085_06020): maltose ABC transporter periplasmic protein [K10108]
- L085_04365: D-ribose transporter subunit RbsB [K10439]
- L085_12185: ribose ABC superfamily ATP binding cassette transporter, binding protein [K10439]
- L085_20765: methyl-galactoside ABC transporter galactose-binding periplasmic protein MglB [K10540]
- L085_05110: dipeptide ABC transporter periplasmic substrate-binding protein DppA [K12368]
- L085_10965: ABC transporter periplasmic protein [K12368]
- L085_23890: ABC transporter periplasmic protein [K12368]
- L085_13900: chemotaxis protein CheA [K03407; EC 2.7.13.3]
- L085_13905: purine-binding chemotaxis protein [K03408]
- L085_13930: chemotaxis regulator, receiver protein [K03413]
- L085_13935: chemotaxis regulator CheZ [K03414]
- L085_13925: chemotaxis-specific protein-glutamate methyltransferase [K03412; EC 3.1.1.61, 3.5.1.44]
- L085_13920: chemotaxis methyltransferase CheR [K00575; EC 2.1.1.80]
- fliG (L085_14095): flagellar motor switch protein G [K02410]
- fliM (L085_14065): flagellar motor switch protein FliM [K02416]
- fliN (L085_14060): flagellar motor switch protein FliN [K02417]
- L085_13890: flagellar motor protein MotA [K02556]
- L085_13895: chemotaxis protein MotB [K02557]
